# Aminobenzoate degradation - Yersinia pestis A1122
KEGG pathway ypt00627
Organism: Yersinia pestis A1122 (Prokaryotes > Bacteria > Enterobacteria > Yersinia)
Derived from the reference map by orthology, which does not show that the pathway is active here.
Class: Metabolism > Xenobiotics biodegradation and metabolism

Reactions:
  Benzoyl phosphate => Benzoate. Benzoyl phosphate + H2O <=> Benzoate + Orthophosphate (R01421, EC 3.6.1.7). Catalysed by acylphosphatase: A1122_18700.
  Phenol => 4-Hydroxybenzoate. 4-Hydroxybenzoate <=> Phenol + CO2 (R01238, EC 4.1.1.61). Catalysed by flavin prenyltransferase: A1122_12170.
